Model Exported from COBRA Toolbox (emilpaulitz/PCM): Aminoacyl-tRNA biosynthesis
Organism: an organism or community that the file does not name
31 reactions and 15 genes.

1. L-tyrosine:tRNA(Tyr) ligase (AMP-forming) (R02918), EC 6.1.1.1
   Adenosine 5-triphosphate + L-Tyrosine + tRNA(Tyr) + 0.3495 prot_Q9M876 => Adenosine 5-monophosphate + Diphosphate, Pyrophosphate + L-Tyrosyl-tRNA(Tyr)  (chloroplast)
   Genes: At3g02660
   Note: Imported from aragem model, gpr from Uniprot

2. L-Cysteine:tRNA(Cys) ligase (AMP-forming) (reversible) (R03650_REV), EC 6.1.1.16
   Adenosine 5-monophosphate + Diphosphate, Pyrophosphate + L-Cysteinyl-tRNA(Cys) + 0.125027 prot_F4IPY2 => Adenosine 5-triphosphate + Cysteine + tRNA(Cys)  (chloroplast)
   Genes: At2g31170

3. L-alanine:tRNA(Ala) ligase (AMP-forming) (R03038), EC 6.1.1.7
   Adenosine 5-triphosphate + L-Alanine + tRNA(Ala) + 24.9606 prot_Q9FFC7 => Adenosine 5-monophosphate + Diphosphate, Pyrophosphate + L-Alanyl-tRNA  (chloroplast)
   Genes: At5g22800
   Note: Imported from aragem model, gpr from Uniprot

4. L-glutamine:tRNA(Gln) ligase (AMP-forming) (reversible) (R03652_REV), EC 6.1.1.18
   Adenosine 5-monophosphate + Diphosphate, Pyrophosphate + Glutaminyl-tRNA + 0.447731 prot_standard => Adenosine 5-triphosphate + Glutamine + tRNA(Gln)  (chloroplast)

5. L-arginine:tRNA(Arg) ligase (AMP-forming) (R03646), EC 6.1.1.19
   Adenosine 5-triphosphate + L-Arginine + tRNA(Arg) + 1.12332 prot_O23247 => Adenosine 5-monophosphate + Diphosphate, Pyrophosphate + L-Arginyl-tRNA(Arg)  (chloroplast)
   Genes: At4g26300
   Note: Imported from aragem model, gpr from Uniprot

6. L-histidine:tRNA(His) ligase (AMP-forming) (reversible) (R03655_REV), EC 6.1.1.21
   Adenosine 5-monophosphate + Diphosphate, Pyrophosphate + L-Histidyl-tRNA(His) + 0.447731 prot_standard => Adenosine 5-triphosphate + L-Histidine + tRNA(His)  (chloroplast)

7. L-asparagine:tRNA(Asn) ligase (AMP-forming) (R03648), EC 6.1.1.22
   Adenosine 5-triphosphate + L-Asparagine + tRNA(Asn) + 4.21283 prot_O48593 => Adenosine 5-monophosphate + Diphosphate, Pyrophosphate + L-Asparaginyl-tRNA(Asn)  (chloroplast)
   Genes: At4g17300
   Note: Imported from aragem model, gpr from Uniprot

8. L-Isoleucine:tRNA(Ile) ligase (AMP-forming) (reversible) (R03656_REV), EC 6.1.1.5
   Adenosine 5-monophosphate + Diphosphate, Pyrophosphate + L-Isoleucyl-tRNA(Ile) + 0.328547 prot_Q8RXK8 => Adenosine 5-triphosphate + L-Isoleucine + tRNA(Ile)  (chloroplast)
   Genes: At5g49030

9. L-Cysteine:tRNA(Cys) ligase (AMP-forming) (R03650), EC 6.1.1.16
   Adenosine 5-triphosphate + Cysteine + tRNA(Cys) + 0.125027 prot_F4IPY2 => Adenosine 5-monophosphate + Diphosphate, Pyrophosphate + L-Cysteinyl-tRNA(Cys)  (chloroplast)
   Genes: At2g31170

10. L-leucine:tRNA(Leu) ligase (AMP-forming) (reversible) (R03657_REV), EC 6.1.1.4
   Adenosine 5-monophosphate + Diphosphate, Pyrophosphate + L-Leucyl-tRNA + 0.447731 prot_standard => Adenosine 5-triphosphate + L-Leucine + tRNA(Leu)  (chloroplast)

11. L-glutamate:tRNA(Gln) ligase (AMP-forming) (R03651), EC 6.1.1.24
   Adenosine 5-triphosphate + Glutamate + tRNA(Gln) + 0.447731 prot_standard => Adenosine 5-monophosphate + Diphosphate, Pyrophosphate + L-Glutamyl-tRNA(Gln)  (chloroplast)
   Note: Evidence and GPR from Uniprot or BRENDA

12. L-Methionine:tRNAMet ligase (AMP-forming) (reversible) (R03659_REV), EC 6.1.1.10
   Adenosine 5-monophosphate + Diphosphate, Pyrophosphate + L-Methionyl-tRNA + 3.16493 prot_Q9M2T9 => Adenosine 5-triphosphate + L-Methionine + tRNA(Met)  (chloroplast)
   Genes: At3g55400

13. L-glutamine:tRNA(Gln) ligase (AMP-forming) (R03652), EC 6.1.1.18
   Adenosine 5-triphosphate + Glutamine + tRNA(Gln) + 0.447731 prot_standard => Adenosine 5-monophosphate + Diphosphate, Pyrophosphate + Glutaminyl-tRNA  (chloroplast)

14. L-phenylalanine:tRNA(Ala) ligase (AMP-forming) (reversible) (R03660_REV), EC 6.1.1.20
   Adenosine 5-monophosphate + Diphosphate, Pyrophosphate + L-Phenylalanyl-tRNA(Phe) + 0.447731 prot_standard => Adenosine 5-triphosphate + tRNA(Phe) + Phenylalanine  (chloroplast)

15. glycine:tRNA(Gly) ligase (AMP-forming) (R03654), EC 6.1.1.14
   Adenosine 5-triphosphate + Glycine + tRNA(Gly) + 2.09247 prot_Q8L785 => Adenosine 5-monophosphate + Diphosphate, Pyrophosphate + Glycyl-tRNA(Gly)  (chloroplast)
   Genes: At3g48110
   Note: Imported from aragem model, gpr from Uniprot

16. L-threonine:tRNA(Thr) ligase (AMP-forming) (reversible) (R03663_REV), EC 6.1.1.3
   Adenosine 5-monophosphate + Diphosphate, Pyrophosphate + L-Threonyl-tRNA(Thr) + 0.447731 prot_standard => Adenosine 5-triphosphate + L-Threonine + tRNA(Thr)  (chloroplast)

17. L-histidine:tRNA(His) ligase (AMP-forming) (R03655), EC 6.1.1.21
   Adenosine 5-triphosphate + L-Histidine + tRNA(His) + 0.447731 prot_standard => Adenosine 5-monophosphate + Diphosphate, Pyrophosphate + L-Histidyl-tRNA(His)  (chloroplast)

18. L-Tryptophan -tRNA(Trp) ligase (AMP-forming) (reversible) (R03664_REV), EC 6.1.1.2
   Adenosine 5-monophosphate + Diphosphate, Pyrophosphate + L-Tryptophanyl-tRNA(Trp) + 0.513605 prot_Q8RXE9 => Adenosine 5-triphosphate + L-Tryptophan + tRNA(Trp)  (chloroplast)
   Genes: At2g25840

19. L-Isoleucine:tRNA(Ile) ligase (AMP-forming) (R03656), EC 6.1.1.5
   Adenosine 5-triphosphate + L-Isoleucine + tRNA(Ile) + 1.89827 prot_Q8RXK8 => Adenosine 5-monophosphate + Diphosphate, Pyrophosphate + L-Isoleucyl-tRNA(Ile)  (chloroplast)
   Genes: At5g49030

20. L-Valine:tRNAVal ligase (AMP-forming) (reversible) (R03665_REV), EC 6.1.1.9
   Adenosine 5-monophosphate + Diphosphate, Pyrophosphate + L-Valyl-tRNA(Val) + 0.602554 prot_F4KE63 => Adenosine 5-triphosphate + L-Valine + tRNA(Val)  (chloroplast)
   Genes: At5g16715

21. L-leucine:tRNA(Leu) ligase (AMP-forming) (R03657), EC 6.1.1.4
   Adenosine 5-triphosphate + L-Leucine + tRNA(Leu) + 0.447731 prot_standard => Adenosine 5-monophosphate + Diphosphate, Pyrophosphate + L-Leucyl-tRNA  (chloroplast)

22. L-lysine:tRNALys ligase (AMP-forming) (R03658), EC 6.1.1.6
   Adenosine 5-triphosphate + tRNA(Lys) + Lysine + 0.0849522 prot_Q9LJE2 => Adenosine 5-monophosphate + Diphosphate, Pyrophosphate + L-Lysyl-tRNA  (chloroplast)
   Genes: At3g13490
   Note: Imported from aragem model, gpr from Uniprot

23. L-Methionine:tRNAMet ligase (AMP-forming) (R03659), EC 6.1.1.10
   Adenosine 5-triphosphate + L-Methionine + tRNA(Met) + 0.769711 prot_Q9M2T9 => Adenosine 5-monophosphate + Diphosphate, Pyrophosphate + L-Methionyl-tRNA  (chloroplast)
   Genes: At3g55400

24. L-phenylalanine:tRNA(Ala) ligase (AMP-forming) (R03660), EC 6.1.1.20
   Adenosine 5-triphosphate + tRNA(Phe) + Phenylalanine + 0.447731 prot_standard => Adenosine 5-monophosphate + Diphosphate, Pyrophosphate + L-Phenylalanyl-tRNA(Phe)  (chloroplast)

25. L-proline:tRNA(Pro) ligase (AMP-forming) (R03661), EC 6.1.1.15
   Adenosine 5-triphosphate + L-Proline + tRNA(Pro) + 0.0803532 prot_Q9FYR6 => Adenosine 5-monophosphate + Diphosphate, Pyrophosphate + L-Prolyl-tRNA(Pro)  (chloroplast)
   Genes: At5g52520
   Note: Imported from aragem model, gpr from Uniprot

26. L-serine:tRNA(Ser) ligase (AMP-forming) (R03662), EC 6.1.1.11
   Adenosine 5-triphosphate + tRNA(Ser) + Serine + 2.30886 prot_Q8RWT8 => Adenosine 5-monophosphate + Diphosphate, Pyrophosphate + L-Seryl-tRNA(Ser)  (chloroplast)
   Genes: At1g11870
   Note: Imported from aragem model, gpr from Uniprot

27. L-threonine:tRNA(Thr) ligase (AMP-forming) (R03663), EC 6.1.1.3
   Adenosine 5-triphosphate + L-Threonine + tRNA(Thr) + 0.447731 prot_standard => Adenosine 5-monophosphate + Diphosphate, Pyrophosphate + L-Threonyl-tRNA(Thr)  (chloroplast)

28. L-Tryptophan -tRNA(Trp) ligase (AMP-forming) (R03664), EC 6.1.1.2
   Adenosine 5-triphosphate + L-Tryptophan + tRNA(Trp) + 0.513605 prot_Q8RXE9 => Adenosine 5-monophosphate + Diphosphate, Pyrophosphate + L-Tryptophanyl-tRNA(Trp)  (chloroplast)
   Genes: At2g25840

29. L-Valine:tRNAVal ligase (AMP-forming) (R03665), EC 6.1.1.9
   Adenosine 5-triphosphate + L-Valine + tRNA(Val) + 2.21081 prot_F4KE63 => Adenosine 5-monophosphate + Diphosphate, Pyrophosphate + L-Valyl-tRNA(Val)  (chloroplast)
   Genes: At5g16715

30. Glu-tRNA(Gln):L-glutamine amido-ligase (ADP-forming) (R03905), EC 6.3.5.7
   H2O, water + Adenosine 5-triphosphate + Glutamine + L-Glutamyl-tRNA(Gln) + 1.34607 prot_Q9LI77 => Adenosine 5-diphosphate + Orthophosphate + Glutamate + H+, proton + Glutaminyl-tRNA  (chloroplast)
   Genes: At3g25660
   Note: Evidence and GPR from Uniprot or BRENDA

31. L-aspartate:tRNA(Asp) ligase (AMP-forming) (R05577), EC 6.1.1.12, 6.1.1.23
   Adenosine 5-triphosphate + Aspartate + tRNA(Asp) + 1.14995 prot_F4JJT9 => Adenosine 5-monophosphate + Diphosphate, Pyrophosphate + L-Aspartyl-tRNA(Asp)  (chloroplast)
   Genes: At4g33760
   Note: Imported from aragem model, gpr from Uniprot